Cardiolipin Biosynthesis CL(22:5(7Z,10Z,13Z,16Z,19Z)/22:6(4Z,7Z,10Z,13Z,16Z,19Z)/20:2(11Z,14Z)/18:0) (SMP0344696)

Organism: Mus musculus
Category: Metabolite Pathway / Metabolic

Description:
Cardiolipin (CL) is an important component of the inner mitochondrial membrane where it constitutes about 20% of the total lipid composition. It is essential for the optimal function of numerous enzymes that are involved in mitochondrial energy metabolism (Wikipedia). Cardiolipin biosynthesis occurs mainly in the mitochondria, but there also exists an alternative synthesis route for CDP-diacylglycerol that takes place in the endoplasmic reticulum. This second route may supplement this pathway. All membrane-localized enzymes are coloured dark green in the image. First, dihydroxyacetone phosphate (or glycerone phosphate) from glycolysis is used by the cytosolic enzyme glycerol-3-phosphate dehydrogenase [NAD(+)] to synthesize sn-glycerol 3-phosphate. Second, the mitochondrial outer membrane enzyme glycerol-3-phosphate acyltransferase esterifies an acyl-group to the sn-1 position of sn-glycerol 3-phosphate to form 1-acyl-sn-glycerol 3-phosphate (lysophosphatidic acid or LPA). Third, the enzyme 1-acyl-sn-glycerol-3-phosphate acyltransferase converts LPA into phosphatidic acid (PA or 1,2-diacyl-sn-glycerol 3-phosphate) by esterifying an acyl-group to the sn-2 position of the glycerol backbone. PA is then transferred to the inner mitochondrial membrane to continue cardiolipin synthesis. Fourth, magnesium-dependent phosphatidate cytidylyltransferase catalyzes the conversion of PA into CDP-diacylglycerol. Fifth, CDP-diacylglycerol--glycerol-3-phosphate 3-phosphatidyltransferase synthesizes phosphatidylglycerophosphate (PGP). Sixth, phosphatidylglycerophosphatase and protein-tyrosine phosphatase dephosphorylates PGP to form phosphatidylglycerol (PG). Last, cardiolipin synthase catalyzes the synthesis of cardiolipin by transferring a phosphatidyl group from a second CDP-diacylglycerol to PG. It requires a divalent metal cation cofactor.

Reactions among these elements:
1. Dihydroxyacetone phosphate + NADH => Glycerol 3-phosphate + NAD; catalyst: Glycerol-3-phosphate dehydrogenase [NAD(+)], cytoplasmic (Gpd1)
2. Clupanodonoyl-CoA + Glycerol 3-phosphate => Coenzyme A + LysoPA(22:5(7Z,10Z,13Z,16Z,19Z)/0:0); catalyst: Glycerol-3-phosphate acyltransferase (Gpam)
3. LysoPA(22:5(7Z,10Z,13Z,16Z,19Z)/0:0) + Docosahexaenoyl-CoA => PA(22:5(7Z,10Z,13Z,16Z,19Z)/22:6(4Z,7Z,10Z,13Z,16Z,19Z)) + Coenzyme A; catalyst: 1-Acyl-sn-glycerol-3-phosphate acyltransferase epsilon (Agpat5)
4. Cytidine triphosphate + PA(22:5(7Z,10Z,13Z,16Z,19Z)/22:6(4Z,7Z,10Z,13Z,16Z,19Z)) => Pyrophosphate + CDP-DG(22:5(7Z,10Z,13Z,16Z,19Z)/22:6(4Z,7Z,10Z,13Z,16Z,19Z)); catalyst: Phosphatidate cytidylyltransferase 2 (Cds2)
5. CDP-DG(22:5(7Z,10Z,13Z,16Z,19Z)/22:6(4Z,7Z,10Z,13Z,16Z,19Z)) + Glycerol 3-phosphate => PGP(22:5(7Z,10Z,13Z,16Z,19Z)/22:6(4Z,7Z,10Z,13Z,16Z,19Z)) + Cytidine monophosphate; catalyst: CDP-diacylglycerol--glycerol-3-phosphate 3-phosphatidyltransferase, mitochondrial (Pgs1)

Proteins:
Glycerol-3-phosphate dehydrogenase [NAD(+)], cytoplasmic (Gpd1, P13707); Glycerol-3-phosphate dehydrogenase [NAD(+)], cytoplasmic (Gpd1, Q5DTS5); 1-Acyl-sn-glycerol-3-phosphate acyltransferase epsilon (Agpat5, Q9D1E8); 1-acyl-sn-glycerol-3-phosphate acyltransferase epsilon (Agpat5, Q8CGN6); Phosphatidate cytidylyltransferase 2 (Cds2, Q99L43); Phosphatidate cytidylyltransferase 2 (Cds2, Q6NSU1); CDP-diacylglycerol--glycerol-3-phosphate 3-phosphatidyltransferase, mitochondrial (Pgs1, Q8BHF7); CDP-diacylglycerol--glycerol-3-phosphate 3-phosphatidyltransferase, mitochondrial (Pgs1, Q8R4R7); Phosphatidylglycerophosphatase and protein-tyrosine phosphatase 1 (Ptpmt1, Q66GT5); Phosphatidylglycerophosphatase and protein-tyrosine phosphatase 1 (Ptpmt1, Q9D622); Glycerol-3-phosphate acyltransferase; Cardiolipin synthase

Genes in the diagram:
Gpam, Crls1

Metabolites:
CDP-DG(22:5(7Z,10Z,13Z,16Z,19Z)/22:6(4Z,7Z,10Z,13Z,16Z,19Z)); Clupanodonoyl-CoA; Coenzyme A; Cytidine monophosphate; Cytidine triphosphate; Dihydroxyacetone phosphate; Docosahexaenoyl-CoA; Glycerol 3-phosphate; Hydrogen Ion; LysoPA(22:5(7Z,10Z,13Z,16Z,19Z)/0:0); NAD; NADH; PA(22:5(7Z,10Z,13Z,16Z,19Z)/22:6(4Z,7Z,10Z,13Z,16Z,19Z)); PG(16:0/16:0); PGP(22:5(7Z,10Z,13Z,16Z,19Z)/22:6(4Z,7Z,10Z,13Z,16Z,19Z)); Phosphate; Pyrophosphate; Water

References:
PMID 3027100, PMID 3755721, PMID 3015943, PMID 1721057, PMID 16682971, PMID 16141072